One subsystem of AGORA2 Streptococcus mutans 2VS1, a genome-scale metabolic model of Streptococcus mutans 2VS1, version 2.01: 3 reactions and 4 genes.

reaction | equation | compartment | EC | gene rule | PMID
L-ascorbate 6-phosphate lactonase | L-ascorbate-6-phosphate + Water => 3-keto-L-gulonate-6-phosphate + proton | cytosol | 3.1.1.- | SMU41_RS02760 | -
galactarate dehydratase | D-Galactarate => 5-Dehydro-4-deoxy-D-glucarate + Water | cytosol | 4.2.1.42 | WP_002273831.1 or SMU41_RS06030 | -
L-Gulono-1,4-lactone lactonohydrolase | L-gulono-1,4-lactone + Water <=> L-gulonate + proton | cytosol | - | WP_002277949.1 | -

Genes: SMU41_RS02760, WP_002273831.1, SMU41_RS06030, WP_002277949.1

Subsystem: Ascorbate and aldarate metabolism